A KEGG organism pathway
Organism: Aeromonas sp. 1805 (Prokaryotes > Bacteria > other Gammaproteobacteria > Aeromonas) (part 7 of 8)
Genes are placed on KEGG's reference pathway by orthology. The organism may not use every step.

## Further reactions
- L-Serine <=> 5,10-Methylenetetrahydromethanopterin. L-Serine + 5,6,7,8-Tetrahydromethanopterin <=> 5,10-Methylenetetrahydromethanopterin + Glycine + H2O (R09099, EC 2.1.2.1). Catalysed by glycine hydroxymethyltransferase: E5E96_02200.
- Chitin <=> N-Acetyl-D-glucosamine. Chitin + H2O <=> N-Acetyl-D-glucosamine + Chitin (R01206, EC 3.2.1.14). Catalysed by chitinase: E5E96_12255.
- N-Acetyl-D-glucosamine <=> N-Acetyl-alpha-D-glucosamine 1-phosphate. N-Acetyl-D-glucosamine + ATP <=> N-Acetyl-alpha-D-glucosamine 1-phosphate + ADP (R08968, EC 2.7.1.162, 2.7.1.-). Catalysed by N-acetylmuramate 1-kinase: E5E96_12090.
- Chitin <=> Chitobiose. Chitin + H2O <=> Chitobiose + Chitin (R02334, EC 3.2.1.14). Catalysed by chitinase: E5E96_12255.
- Chitobiose <=> N-Acetyl-D-glucosamine. Chitobiose + H2O <=> 2 N-Acetyl-D-glucosamine (R00022, EC 3.2.1.52). Catalysed by hexosaminidase: E5E96_15115.
- Uroporphyrinogen I <=> Coproporphyrinogen I. Uroporphyrinogen I <=> Coproporphyrinogen I + 4 CO2 (R04972, EC 4.1.1.37). Catalysed by uroporphyrinogen decarboxylase: hemE.
- Heme <=> Heme O. Heme + H2O + trans,trans-Farnesyl diphosphate <=> Heme O + Diphosphate (R07411, EC 2.5.1.141). Catalysed by heme o synthase: cyoE (E5E96_00195).
- Hydroxyproline <=> L-1-Pyrroline-3-hydroxy-5-carboxylate. Hydroxyproline + NAD+ <=> L-1-Pyrroline-3-hydroxy-5-carboxylate + NADH + H+ (R03291, EC 1.5.1.2). Catalysed by pyrroline-5-carboxylate reductase: E5E96_03810.
- Hydroxyproline <=> L-1-Pyrroline-3-hydroxy-5-carboxylate. Hydroxyproline + NADP+ <=> L-1-Pyrroline-3-hydroxy-5-carboxylate + NADPH + H+ (R03293, EC 1.5.1.2). Catalysed by pyrroline-5-carboxylate reductase: E5E96_03810.
- alpha-D-Ribose 1-phosphate <=> D-Ribose 5-phosphate (R01057, EC 5.4.2.2, 5.4.2.7). Catalysed by phosphoglucomutase: E5E96_15165; phosphopentomutase: E5E96_03940.
- UMP <=> UTP. UTP + H2O <=> UMP + Diphosphate (R00662, EC 3.6.1.9, 3.6.1.-). Catalysed by nucleoside triphosphate diphosphatase: mazG; nucleoside triphosphate pyrophosphatase: E5E96_09255; UTP pyrophosphatase: E5E96_17265.
- UMP <=> Uridine. UMP + H2O <=> Uridine + Orthophosphate (R00963, EC 3.1.3.5, 3.1.3.-). Catalysed by 5'-nucleotidase: E5E96_01270, E5E96_17275; 5'-nucleotidase: E5E96_21205; 5'/3'-nucleotidase: surE; pyrimidine 5'-nucleotidase: E5E96_17995; 5'-nucleotidase / UDP-sugar diphosphatase: E5E96_12410.
- UMP <=> Uracil. UMP + Diphosphate <=> Uracil + 5-Phospho-alpha-D-ribose 1-diphosphate (R00966, EC 2.4.2.9). Catalysed by uracil phosphoribosyltransferase: E5E96_15390.
- UMP <=> Uridine. UTP + Uridine <=> UDP + UMP (R00967). Catalysed by uridine kinase: E5E96_18830.
- UMP <=> Uridine. GTP + Uridine <=> GDP + UMP (R00968, EC 2.7.1.48). Catalysed by uridine kinase: E5E96_18830.
- UMP <=> Uridine. ITP + Uridine <=> IDP + UMP (R00970). Catalysed by uridine kinase: E5E96_18830.
- UMP <=> Uridine. dGTP + Uridine <=> dGDP + UMP (R01880). Catalysed by uridine kinase: E5E96_18830.
- UMP <=> Uridine. dTTP + Uridine <=> dTDP + UMP (R02097). Catalysed by uridine kinase: E5E96_18830.
- UMP <=> Uridine. dCTP + Uridine <=> dCDP + UMP (R02327). Catalysed by uridine kinase: E5E96_18830.
- UMP <=> Uridine. dUTP + Uridine <=> dUDP + UMP (R02332). Catalysed by uridine kinase: E5E96_18830.
- UMP <=> Uracil. UMP + H2O <=> Uracil + D-Ribose 5-phosphate (R12955, EC 3.2.2.10). Catalysed by pyrimidine/purine-5'-nucleotide nucleosidase: E5E96_13310.
- Riboflavin <=> FMN. FMN + H2O <=> Riboflavin + Orthophosphate (R00548, EC 3.1.3.102, 3.1.3.2). Catalysed by acid phosphatase (class B): aphA (E5E96_09370); FMN hydrolase / 5-amino-6-(5-phospho-D-ribitylamino)uracil phosphatase: E5E96_09650.
- Thiamin diphosphate <=> Thiamin monophosphate. Thiamin diphosphate + H2O <=> Thiamin monophosphate + Orthophosphate (R00615, EC 3.6.1.-). Catalysed by ribosome biogenesis GTPase / thiamine phosphate phosphatase: rsgA.
- Thiamin diphosphate <=> Thiamin triphosphate. Thiamin diphosphate + ADP <=> Thiamin triphosphate + AMP (R11319, EC 2.7.4.3). Catalysed by adenylate kinase: E5E96_20145.
- Inositol 1-phosphate <=> myo-Inositol. Inositol 1-phosphate + H2O <=> myo-Inositol + Orthophosphate (R01185, EC 3.1.3.25). Catalysed by myo-inositol-1(or 4)-monophosphatase: suhB.
- 2-Polyprenyl-6-methoxyphenol <=> 2-Polyprenyl-6-methoxy-1,4-benzoquinone. 2-Polyprenyl-6-methoxyphenol + Oxygen <=> 2-Polyprenyl-6-methoxy-1,4-benzoquinone + H2O (R08773, EC 1.14.13.-). Catalysed by 2-octaprenyl-6-methoxyphenol hydroxylase: ubiH.
- 2-Polyprenyl-6-methoxy-1,4-benzoquinone <=> 2-Polyprenyl-3-methyl-6-methoxy-1,4-benzoquinone. 2-Polyprenyl-6-methoxy-1,4-benzoquinone + S-Adenosyl-L-methionine <=> 2-Polyprenyl-3-methyl-6-methoxy-1,4-benzoquinone + S-Adenosyl-L-homocysteine (R08774). Catalysed by demethylmenaquinone methyltransferase / 2-methoxy-6-polyprenyl-1,4-benzoquinol methylase: ubiE.
- 2-Polyprenyl-3-methyl-6-methoxy-1,4-benzoquinone <=> 2-Polyprenyl-3-methyl-5-hydroxy-6-methoxy-1,4-benzoquinone. 2-Polyprenyl-3-methyl-6-methoxy-1,4-benzoquinone + Reduced acceptor + Oxygen <=> 2-Polyprenyl-3-methyl-5-hydroxy-6-methoxy-1,4-benzoquinone + Acceptor + H2O (R08775, EC 1.14.13.-). Catalysed by 3-demethoxyubiquinol 3-hydroxylase: ubiF.
- Links Ubiquinol and Ubiquinone. 2 Ubiquinol + Oxygen + 4 H+ <=> 2 Ubiquinone + 2 H2O + 4 H+ (R11325, EC 7.1.1.7). Catalysed by cytochrome bd ubiquinol oxidase subunit I: cydA (E5E96_03725), E5E96_15800; cytochrome bd ubiquinol oxidase subunit II: cydB (E5E96_03720), cydB (E5E96_15805).
- Links Ubiquinol and Ubiquinone. 2 Ubiquinol + Oxygen + 8 H+ <=> 2 Ubiquinone + 2 H2O + 8 H+ (R11335, EC 7.1.1.3). Catalysed by cytochrome o ubiquinol oxidase subunit II: E5E96_00215; cytochrome o ubiquinol oxidase subunit I: E5E96_00210.
- meso-2,6-Diaminoheptanedioate <=> UDP-N-acetylmuramoyl-L-alanyl-gamma-D-glutamyl-meso-2,6-diaminopimelate. ATP + UDP-N-acetylmuramoyl-L-alanyl-D-glutamate + meso-2,6-Diaminoheptanedioate <=> ADP + Orthophosphate + UDP-N-acetylmuramoyl-L-alanyl-gamma-D-glutamyl-meso-2,6-diaminopimelate (R02788, EC 6.3.2.13). Catalysed by UDP-N-acetylmuramoyl-L-alanyl-D-glutamate--2,6-diaminopimelate ligase: murE (E5E96_04960).
- UDP-N-acetylmuramoyl-L-alanyl-gamma-D-glutamyl-meso-2,6-diaminopimelate <=> UDP-N-acetylmuramoyl-L-alanyl-D-glutamyl-6-carboxy-L-lysyl-D-alanyl-D-alanine. ATP + UDP-N-acetylmuramoyl-L-alanyl-gamma-D-glutamyl-meso-2,6-diaminopimelate + D-Alanyl-D-alanine <=> ADP + Orthophosphate + UDP-N-acetylmuramoyl-L-alanyl-D-glutamyl-6-carboxy-L-lysyl-D-alanyl-D-alanine (R04617, EC 6.3.2.10). Catalysed by UDP-N-acetylmuramoyl-tripeptide--D-alanyl-D-alanine ligase: murF (E5E96_04955).
- UDP-N-acetylmuramoyl-L-alanyl-D-glutamyl-6-carboxy-L-lysyl-D-alanyl-D-alanine <=> Undecaprenyl-diphospho-N-acetylmuramoyl-L-alanyl-D-glutamyl-meso-2,6-diaminopimeloyl-D-alanyl-D-alanine. UDP-N-acetylmuramoyl-L-alanyl-D-glutamyl-6-carboxy-L-lysyl-D-alanyl-D-alanine + di-trans,poly-cis-Undecaprenyl phosphate <=> UMP + Undecaprenyl-diphospho-N-acetylmuramoyl-L-alanyl-D-glutamyl-meso-2,6-diaminopimeloyl-D-alanyl-D-alanine (R05630, EC 2.7.8.13). Catalysed by phospho-N-acetylmuramoyl-pentapeptide-transferase: mraY (E5E96_04950).
- Undecaprenyl-diphospho-N-acetylmuramoyl-L-alanyl-D-glutamyl-meso-2,6-diaminopimeloyl-D-alanyl-D-alanine <=> Undecaprenyl-diphospho-N-acetylmuramoyl-(N-acetylglucosamine)-L-alanyl-D-glutamyl-meso-2,6-diaminopimeloyl-D-alanyl-D-alanine. Undecaprenyl-diphospho-N-acetylmuramoyl-L-alanyl-D-glutamyl-meso-2,6-diaminopimeloyl-D-alanyl-D-alanine + UDP-N-acetyl-alpha-D-glucosamine <=> Undecaprenyl-diphospho-N-acetylmuramoyl-(N-acetylglucosamine)-L-alanyl-D-glutamyl-meso-2,6-diaminopimeloyl-D-alanyl-D-alanine + UDP (R05032, EC 2.4.1.227). Catalysed by UDP-N-acetylglucosamine--N-acetylmuramyl-(pentapeptide) pyrophosphoryl-undecaprenol N-acetylglucosamine transferase: murG (E5E96_04935).
- UDP-glucose <=> D-Glucose 1-phosphate. UDP-glucose + H2O <=> UMP + D-Glucose 1-phosphate (R00287, EC 3.6.1.9). Catalysed by nucleoside triphosphate diphosphatase: mazG.
- Sucrose <=> D-Glucose + D-Fructose. Sucrose + H2O <=> D-Fructose + D-Glucose (R00801, EC 3.2.1.20). Catalysed by alpha-glucosidase: malZ (E5E96_06555).
- alpha,alpha'-Trehalose 6-phosphate <=> D-Glucose. H2O + alpha,alpha'-Trehalose 6-phosphate <=> D-Glucose + D-Glucose 6-phosphate (R00837, EC 3.2.1.93). Catalysed by trehalose-6-phosphate hydrolase: treC (E5E96_04620).
- Cellobiose <=> D-Glucose. Cellobiose + H2O <=> 2 D-Glucose (R00306, EC 3.2.1.21). Catalysed by beta-glucosidase: E5E96_21705.
- Cellodextrin <=> Cellobiose. Cellodextrin + (n-2) H2O <=> (n-2) D-Glucose + Cellobiose (R02887, EC 3.2.1.21). Catalysed by beta-glucosidase: E5E96_21705.
- beta-D-Glucoside <=> D-Glucose. beta-D-Glucoside + H2O <=> D-Glucose + ROH (R03527, EC 3.2.1.21). Catalysed by beta-glucosidase: E5E96_21705.
- L-Xylulose 1-phosphate <=> Glycolaldehyde. L-Xylulose 1-phosphate <=> Glycerone phosphate + Glycolaldehyde (R01785, EC 4.1.2.19). Catalysed by rhamnulose-1-phosphate aldolase: rhaD (E5E96_12630).
- L-Arabinose <=> L-Ribulose (R01761, EC 5.3.1.4). Catalysed by L-arabinose isomerase: araA (E5E96_17200).
- O-Succinyl-L-homoserine <=> 2-Oxobutanoate. O-Succinyl-L-homoserine + H2O <=> 2-Oxobutanoate + Succinate + Ammonia (R00999, EC 2.5.1.48). Catalysed by cystathionine gamma-synthase: metB.
- O-Succinyl-L-homoserine <=> L-Homocysteine. O-Succinyl-L-homoserine + Hydrogen sulfide <=> L-Homocysteine + Succinate (R01288, EC 2.5.1.48). Catalysed by cystathionine gamma-synthase: metB.
- (Indol-3-yl)acetamide <=> Indole-3-acetate. (Indol-3-yl)acetamide + H2O <=> Indole-3-acetate + Ammonia (R03096, EC 3.5.1.4). Catalysed by amidase: E5E96_11000.
- 3-Hydroxyanthranilate <=> Cinnavalininate. 2 3-Hydroxyanthranilate + 4 Oxygen <=> Cinnavalininate + 2 Superoxide + 2 Hydrogen peroxide + 2 H+ (R02670, EC 1.11.1.6). Catalysed by catalase: E5E96_05765.
- Nicotinate D-ribonucleotide <=> Nicotinate. Nicotinate D-ribonucleotide + Diphosphate + ADP + Orthophosphate <=> Nicotinate + 5-Phospho-alpha-D-ribose 1-diphosphate + ATP + H2O + H+ (R01724, EC 6.3.4.21). Catalysed by nicotinate phosphoribosyltransferase: pncB (E5E96_06835).
- Nicotinate <=> Nicotinamide. Nicotinamide + H2O <=> Nicotinate + Ammonia (R01268, EC 3.5.1.19). Catalysed by nicotinamidase/pyrazinamidase: E5E96_06830.
- Nicotinate D-ribonucleotide <=> Deamino-NAD+. Deamino-NAD+ + H2O <=> AMP + Nicotinate D-ribonucleotide (R03004, EC 3.6.1.22, 3.6.1.9). Catalysed by NAD+ diphosphatase: nudC (E5E96_11235); nucleoside triphosphate diphosphatase: mazG.
- Nicotinate D-ribonucleotide <=> Nicotinate D-ribonucleoside. Nicotinate D-ribonucleotide + H2O <=> Nicotinate D-ribonucleoside + Orthophosphate (R03346, EC 3.1.3.5). Catalysed by 5'-nucleotidase: E5E96_01270, E5E96_17275; 5'-nucleotidase: E5E96_21205; 5'/3'-nucleotidase: surE; 5'-nucleotidase / UDP-sugar diphosphatase: E5E96_12410.
- Nicotinate D-ribonucleoside <=> Nicotinate. Nicotinate D-ribonucleoside + Orthophosphate <=> Nicotinate + alpha-D-Ribose 1-phosphate + H+ (R02295, EC 2.4.2.1). Catalysed by purine-nucleoside phosphorylase: xapA; purine-nucleoside phosphorylase: deoD.
- NAD+ <=> NADP+. ATP + NAD+ <=> ADP + NADP+ (R00104, EC 2.7.1.23). Catalysed by NAD+ kinase: nadK (E5E96_00385).
- NAD+ <=> Nicotinamide. NAD+ + Histone N6-acetyl-L-lysine + H2O <=> Nicotinamide + Histone-L-lysine + O-Acetyl-ADP-ribose + H+ (R10633, EC 2.3.1.286). Catalysed by NAD-dependent protein deacetylase/lipoamidase: cobB (E5E96_18345).
- NAD+ <=> Nicotinamide. NAD+ + Protein N6-acetyl-L-lysine + H2O <=> Nicotinamide + Protein lysine + O-Acetyl-ADP-ribose + H+ (R10634, EC 2.3.1.286). Catalysed by NAD-dependent protein deacetylase/lipoamidase: cobB.
- NAD+ <=> NADP+. NADPH + NAD+ + H+ <=> NADP+ + NADH + H+ (R13176, EC 7.1.1.1). Catalysed by proton-translocating NAD(P)+ transhydrogenase subunit alpha: pntA (E5E96_06200); proton-translocating NAD(P)+ transhydrogenase subunit beta: pntB (E5E96_06195).
- dGDP <=> dGTP. dGTP + Pyruvate <=> dGDP + Phosphoenolpyruvate (R01858, EC 2.7.1.40). Catalysed by pyruvate kinase: pykF, pyk.
- dGDP <=> dGMP. ATP + dGMP <=> ADP + dGDP (R02090, EC 2.7.4.8). Catalysed by guanylate kinase: E5E96_07175.
- dCDP <=> dCMP. ATP + dCMP <=> ADP + dCDP (R01665, EC 2.7.4.25). Catalysed by CMP/dCMP kinase: E5E96_16675.
- Links Enzyme N6-(lipoyl)lysine + 4-Methyl-2-oxopentanoate and [Dihydrolipoyllysine-residue (2-methylpropanoyl)transferase] S-(3-methylbutanoyl)dihydrolipoyllysine. 4-Methyl-2-oxopentanoate + Enzyme N6-(lipoyl)lysine <=> [Dihydrolipoyllysine-residue (2-methylpropanoyl)transferase] S-(3-methylbutanoyl)dihydrolipoyllysine + CO2 (R01702, EC 1.2.4.4). Catalysed by 2-oxoisovalerate dehydrogenase E1 component subunit alpha: pdhA; 2-oxoisovalerate dehydrogenase E1 component subunit beta: E5E96_22540.
- L-Alanine <=> Pyruvate. L-Alanine + NAD+ + H2O <=> Pyruvate + Ammonia + NADH + H+ (R00396, EC 1.4.1.1). Catalysed by alanine dehydrogenase: ald (E5E96_08450).
- L-Alanine <=> D-Alanine (R00401, EC 5.1.1.1). Catalysed by alanine racemase: alr (E5E96_12440), alr (E5E96_20385).
- Formate <=> CO2. Formate + NAD+ <=> H+ + CO2 + NADH (R00519, EC 1.17.1.9). Catalysed by formate dehydrogenase major subunit: E5E96_00810; formate dehydrogenase iron-sulfur subunit: E5E96_00805; formate dehydrogenase subunit gamma: E5E96_00800.
- L-Citrulline <=> L-Arginine. L-Arginine + H2O <=> L-Citrulline + Ammonia (R00552, EC 3.5.3.6). Catalysed by arginine deiminase: arcA (E5E96_06275).
- 4-Guanidinobutanamide <=> 4-Guanidinobutanoate. 4-Guanidinobutanamide + H2O <=> 4-Guanidinobutanoate + Ammonia (R03180, EC 3.5.1.4). Catalysed by amidase: E5E96_11000.
- L-Arginine <=> D-Arginine (R00567, EC 5.1.1.10). Catalysed by amino-acid racemase: E5E96_03450; amino-acid racemase: alr.
- 4-Guanidinobutanal <=> 4-Guanidinobutanoate. 4-Guanidinobutanal + NAD+ + H2O <=> 4-Guanidinobutanoate + NADH + H+ (R03177, EC 1.2.1.54). Catalysed by 4-guanidinobutyraldehyde dehydrogenase / NAD-dependent aldehyde dehydrogenase: E5E96_08425.
- Indole <=> L-Tryptophan. L-Tryptophan + H2O <=> Indole + Pyruvate + Ammonia (R00673, EC 4.1.99.1). Catalysed by tryptophanase: E5E96_17535.
- Indole <=> L-Tryptophan. L-Serine + Indole <=> L-Tryptophan + H2O (R00674, EC 4.2.1.20). Catalysed by tryptophan synthase alpha chain: trpA; tryptophan synthase beta chain: trpB.
- Pyridoxal phosphate <=> Pyridoxamine phosphate. Pyridoxamine phosphate + H2O + Oxygen <=> Pyridoxal phosphate + Ammonia + Hydrogen peroxide (R00277, EC 1.4.3.5). Catalysed by pyridoxamine 5'-phosphate oxidase: pdxH.
- Pyridoxamine phosphate <=> Pyridoxamine. ATP + Pyridoxamine <=> ADP + Pyridoxamine phosphate (R02493, EC 2.7.1.35). Catalysed by pyridoxine kinase: pdxY.
- D-Gluconic acid <=> 6-Phospho-D-gluconate. ATP + D-Gluconic acid <=> ADP + 6-Phospho-D-gluconate (R01737, EC 2.7.1.12). Catalysed by gluconokinase: E5E96_08650.
- O-Phospho-L-serine <=> L-Cysteine. O-Phospho-L-serine + Hydrogen sulfide <=> L-Cysteine + Orthophosphate (R07274, EC 2.5.1.47). Catalysed by cysteine synthase: cysK.
- Thiamine <=> Thiamin monophosphate. ATP + Thiamine <=> ADP + Thiamin monophosphate (R02134, EC 2.7.1.89). Catalysed by thiamine kinase: E5E96_20685.
- Thymine <=> Thymidine. Thymidine + Orthophosphate <=> Thymine + 2-Deoxy-D-ribose 1-phosphate (R01570, EC 2.4.2.2, 2.4.2.4). Catalysed by thymidine phosphorylase: deoA (E5E96_03945); purine/pyrimidine-nucleoside phosphorylase: E5E96_19295.
- Thymidine <=> dTMP. ATP + Thymidine <=> ADP + dTMP (R01567, EC 2.7.1.21). Catalysed by thymidine kinase: E5E96_16745.
- dTTP <=> dTMP. dTTP + H2O <=> dTMP + Diphosphate (R11323, EC 3.6.1.9, 3.6.1.-). Catalysed by nucleoside triphosphate diphosphatase: mazG; nucleoside triphosphate pyrophosphatase: E5E96_09255.
- dTMP <=> Thymine. dTMP + H2O <=> Thymine + 2-Deoxy-D-ribose 1-phosphate (R12956, EC 3.2.2.10). Catalysed by pyrimidine/purine-5'-nucleotide nucleosidase: E5E96_13310.
- Thymidine <=> dTMP. dTMP + H2O <=> Thymidine + Orthophosphate (R01569, EC 3.1.3.5, 3.1.3.89, 3.1.3.-). Catalysed by 5'-nucleotidase: E5E96_01270, E5E96_17275; 5'-nucleotidase: E5E96_21205; 5'/3'-nucleotidase: surE; 5'-deoxynucleotidase: E5E96_19835; pyrimidine 5'-nucleotidase: E5E96_17995; 5'-nucleotidase / UDP-sugar diphosphatase: E5E96_12410.
- 7,8-Diaminononanoate <=> 8-Amino-7-(carboxyamino)nonanoate. 7,8-Diaminononanoate + CO2 <=> 8-Amino-7-(carboxyamino)nonanoate (R12933, EC 6.3.3.3). Catalysed by dethiobiotin synthetase: bioD.
- 3-Hydroxypimeloyl-CoA <=> 3-Oxopimeloyl-CoA. 3-Hydroxypimeloyl-CoA + NAD+ <=> 3-Oxopimeloyl-CoA + NADH + H+ (R05305, EC 1.1.1.35). Catalysed by 3-hydroxyacyl-CoA dehydrogenase / enoyl-CoA hydratase / 3-hydroxybutyryl-CoA epimerase: fadJ; 3-hydroxyacyl-CoA dehydrogenase / enoyl-CoA hydratase / 3-hydroxybutyryl-CoA epimerase / enoyl-CoA isomerase: fadB.
- 3-Oxopimeloyl-CoA <=> Glutaryl-CoA. 3-Oxopimeloyl-CoA + CoA <=> Glutaryl-CoA + Acetyl-CoA (R05586, EC 2.3.1.16). Catalysed by acetyl-CoA acyltransferase: fadA, fadI.
- Biotin <=> Biotinyl-5'-AMP. ATP + Biotin <=> Diphosphate + Biotinyl-5'-AMP (R01074, EC 6.3.4.15). Catalysed by BirA family transcriptional regulator, biotin operon repressor / biotin---[acetyl-CoA-carboxylase] ligase: E5E96_05995.
- Biotinyl-5'-AMP <=> Holo-[carboxylase]. Biotinyl-5'-AMP + Apo-[carboxylase] <=> AMP + Holo-[carboxylase] (R05145, EC 6.3.4.15). Catalysed by BirA family transcriptional regulator, biotin operon repressor / biotin---[acetyl-CoA-carboxylase] ligase: E5E96_05995.
- HCO3- <=> CO2. HCO3- + H+ <=> CO2 + H2O (R10092, EC 4.2.1.1). Catalysed by carbonic anhydrase: E5E96_09105; carbonic anhydrase: E5E96_02535.
- Starch <=> Dextrin. Starch <=> Dextrin + Maltose (R02112, EC 3.2.1.1). Catalysed by alpha-amylase: E5E96_11535, E5E96_13625, E5E96_14040.
- Maltodextrin <=> Maltose. Maltodextrin + H2O <=> Maltose (R11262, EC 3.2.1.1). Catalysed by alpha-amylase: E5E96_11535, E5E96_13625, E5E96_14040.
- Maltose <=> D-Glucose. Maltose + H2O <=> 2 D-Glucose (R00028, EC 3.2.1.20). Catalysed by alpha-glucosidase: malZ.
- Maltose <=> D-Glucose. Amylose + n D-Glucose <=> n Maltose (R05196, EC 2.4.1.25). Catalysed by 4-alpha-glucanotransferase: malQ.
- Tetrahydrobiopterin <=> 4a-Hydroxytetrahydrobiopterin. L-Phenylalanine + Tetrahydrobiopterin + Oxygen <=> L-Tyrosine + 4a-Hydroxytetrahydrobiopterin (R07211, EC 1.14.16.1). Catalysed by phenylalanine-4-hydroxylase: E5E96_17115.
- 4a-Hydroxytetrahydrobiopterin <=> Dihydrobiopterin. 4a-Hydroxytetrahydrobiopterin <=> Dihydrobiopterin + H2O (R04734, EC 4.2.1.96). Catalysed by 4a-hydroxytetrahydrobiopterin dehydratase: E5E96_17120.
- Tetrahydrobiopterin <=> 7,8-Dihydrobiopterin. Tetrahydrobiopterin + NADP+ <=> 7,8-Dihydrobiopterin + NADPH + H+ (R11765, EC 1.5.1.3). Catalysed by dihydrofolate reductase: folA.
- Naringenin <=> Naringenin 7-O-beta-D-glucoside. Naringenin 7-O-beta-D-glucoside + H2O <=> Naringenin + beta-D-Glucose (R13081, EC 3.2.1.21). Catalysed by beta-glucosidase: E5E96_21705.
- (S)-4-Hydroxymandelonitrile <=> Dhurrin. Dhurrin + H2O <=> (S)-4-Hydroxymandelonitrile + beta-D-Glucose (R10035, EC 3.2.1.21). Catalysed by beta-glucosidase: E5E96_21705.
- Reduced FMN <=> FMN. Reduced FMN + NADP+ <=> FMN + NADPH + H+ (R05706, EC 1.5.1.38). Catalysed by FMN reductase (NADPH): nfsA (E5E96_16640).
- Reduced FMN <=> Prenylated FMNH2. Dimethylallyl phosphate + Reduced FMN <=> Prenylated FMNH2 + Orthophosphate (R11225, EC 2.5.1.129). Catalysed by flavin prenyltransferase: E5E96_03230.
- L-Ribulose 5-phosphate <=> L-Ribulose. ATP + L-Ribulose <=> ADP + L-Ribulose 5-phosphate (R02439, EC 2.7.1.16). Catalysed by L-ribulokinase: E5E96_17210.
- S-(Hydroxymethyl)glutathione <=> S-Formylglutathione. S-(Hydroxymethyl)glutathione + NAD+ <=> S-Formylglutathione + NADH + H+ (R06983, EC 1.1.1.284). Catalysed by S-(hydroxymethyl)glutathione dehydrogenase / alcohol dehydrogenase: E5E96_08285.
- S-Formylglutathione <=> Formate. S-Formylglutathione + H2O <=> Formate + Glutathione (R00527, EC 3.1.2.12). Catalysed by S-formylglutathione hydrolase: fghA (E5E96_08280).
- Trimethylamine <=> Trimethylamine N-oxide. Trimethylamine + 2 Ferricytochrome c + H2O <=> Trimethylamine N-oxide + 2 Ferrocytochrome c + 2 H+ (R02560, EC 1.7.2.3). Catalysed by trimethylamine-N-oxide reductase (cytochrome c): torA (E5E96_06040).
- (GalNAc)2 (GlcA)1 (S)2 <=> DWA-2. G12336 + H2O <=> DWA-2 + N-Acetylgalactosamine 4-sulfate (R07825, EC 3.2.1.35). Catalysed by hyaluronoglucosaminidase: E5E96_14835.
- Molybdoenzyme molybdenum cofactor <=> Guanylyl molybdenum cofactor. Molybdoenzyme molybdenum cofactor + GTP <=> Guanylyl molybdenum cofactor + Diphosphate (R11581, EC 2.7.7.77). Catalysed by molybdenum cofactor guanylyltransferase: mobA (E5E96_00885).
- Molybdoenzyme molybdenum cofactor <=> Cytidylyl molybdenum cofactor. Molybdoenzyme molybdenum cofactor + CTP <=> Cytidylyl molybdenum cofactor + Diphosphate (R11582, EC 2.7.7.76). Catalysed by molybdenum cofactor cytidylyltransferase: mocA (E5E96_19150).
- Propanoate <=> Propanoyl-CoA. ATP + Propanoate + CoA <=> AMP + Diphosphate + Propanoyl-CoA (R00925, EC 6.2.1.1). Catalysed by acetyl-CoA synthetase: acs.
- Propanoate <=> Propanoyl phosphate. ATP + Propanoate <=> ADP + Propanoyl phosphate (R01353, EC 2.7.2.1). Catalysed by acetate kinase: E5E96_03430, E5E96_11805.
- D-Galactosamine 6-phosphate <=> D-Tagatose 6-phosphate. D-Galactosamine 6-phosphate + H2O <=> D-Tagatose 6-phosphate + Ammonia (R08365, EC 3.5.99.-). Catalysed by D-galactosamine 6-phosphate deaminase/isomerase: E5E96_11405.
- D-Tagatose 6-phosphate <=> D-Tagatose 1,6-bisphosphate. D-Tagatose 6-phosphate + ATP <=> D-Tagatose 1,6-bisphosphate + ADP (R03236, EC 2.7.1.11). Catalysed by 6-phosphofructokinase 1: pfkA.
- D-Tagatose 1,6-bisphosphate <=> D-Glyceraldehyde 3-phosphate. D-Tagatose 1,6-bisphosphate <=> Glycerone phosphate + D-Glyceraldehyde 3-phosphate (R01069, EC 4.1.2.40). Catalysed by tagatose 1,6-diphosphate aldolase GatY/KbaY: E5E96_11375; D-tagatose-1,6-bisphosphate aldolase subunit GatZ/KbaZ: kbaZ (E5E96_11410).
- D-Tagatose 6-phosphate <=> D-Tagatose 1,6-bisphosphate. CTP + D-Tagatose 6-phosphate <=> CDP + D-Tagatose 1,6-bisphosphate (R03237, EC 2.7.1.11). Catalysed by 6-phosphofructokinase 1: pfkA.
- D-Tagatose 6-phosphate <=> D-Tagatose 1,6-bisphosphate. UTP + D-Tagatose 6-phosphate <=> UDP + D-Tagatose 1,6-bisphosphate (R03238, EC 2.7.1.11). Catalysed by 6-phosphofructokinase 1: pfkA.
- D-Tagatose 6-phosphate <=> D-Tagatose 1,6-bisphosphate. ITP + D-Tagatose 6-phosphate <=> IDP + D-Tagatose 1,6-bisphosphate (R03239, EC 2.7.1.11). Catalysed by 6-phosphofructokinase 1: pfkA.
- myo-Inositol 4-phosphate <=> myo-Inositol. myo-Inositol 4-phosphate + H2O <=> myo-Inositol + Orthophosphate (R01186, EC 3.1.3.25). Catalysed by myo-inositol-1(or 4)-monophosphatase: suhB.
- Glycerone <=> Glycerone phosphate. Phosphoenolpyruvate + Glycerone <=> Pyruvate + Glycerone phosphate (R01012, EC 2.7.1.121). Catalysed by phosphoenolpyruvate---glycerone phosphotransferase subunit DhaK: dhaK (E5E96_05835); phosphoenolpyruvate---glycerone phosphotransferase subunit DhaL: dhaL (E5E96_05830); phosphoenolpyruvate---glycerone phosphotransferase subunit DhaM: E5E96_05825.
- Glycerone <=> Glycerol. Glycerol + NAD+ <=> Glycerone + NADH + H+ (R01034, EC 1.1.1.6). Catalysed by glycerol dehydrogenase: E5E96_05820, E5E96_17840.
- Agmatine <=> N-Carbamoylputrescine. Agmatine + H2O <=> N-Carbamoylputrescine + Ammonia (R01416, EC 3.5.3.12). Catalysed by agmatine deiminase: E5E96_05805, aguA (E5E96_10995).
- 4-Aminobutyraldehyde <=> 4-Aminobutanoate. 4-Aminobutyraldehyde + NAD+ + H2O <=> 4-Aminobutanoate + NADH + H+ (R02549, EC 1.2.1.19, 1.2.1.-). Catalysed by aminobutyraldehyde dehydrogenase: E5E96_04595; 4-guanidinobutyraldehyde dehydrogenase / NAD-dependent aldehyde dehydrogenase: E5E96_08425.
- Putrescine <=> N-Acetylputrescine. Acetyl-CoA + Putrescine <=> CoA + N-Acetylputrescine (R01154, EC 2.3.1.57). Catalysed by diamine N-acetyltransferase: speG (E5E96_21845).
- Putrescine <=> 4-Aminobutyraldehyde. Putrescine + Pyruvate <=> 4-Aminobutyraldehyde + L-Alanine (R08714, EC 2.6.1.113). Catalysed by putrescine---pyruvate transaminase: E5E96_06505.
- Spermidine <=> 1,3-Diaminopropane + 4-Aminobutyraldehyde. Spermidine + Oxygen + H2O <=> 1,3-Diaminopropane + 4-Aminobutyraldehyde + Hydrogen peroxide (R01914, EC 1.5.99.6). Catalysed by spermidine dehydrogenase: E5E96_00220.
- Spermidine <=> 1,3-Diaminopropane + 4-Aminobutyraldehyde. Spermidine + Acceptor + H2O <=> 1,3-Diaminopropane + 4-Aminobutyraldehyde + Reduced acceptor (R01915, EC 1.5.99.6). Catalysed by spermidine dehydrogenase: E5E96_00220.
- 3,4-Dihydroxymandelaldehyde <=> 3,4-Dihydroxyphenylethyleneglycol. 3,4-Dihydroxyphenylethyleneglycol + NAD+ <=> 3,4-Dihydroxymandelaldehyde + NADH + H+ (R04880, EC 1.1.1.1). Catalysed by S-(hydroxymethyl)glutathione dehydrogenase / alcohol dehydrogenase: E5E96_08285; acetaldehyde dehydrogenase / alcohol dehydrogenase: adhE; alcohol dehydrogenase: E5E96_12635, yiaY (E5E96_14780).
- Creatinine <=> N-Methylhydantoin. Creatinine + H2O <=> N-Methylhydantoin + Ammonia (R02922, EC 3.5.4.21). Catalysed by cytosine/creatinine deaminase: E5E96_07600.
- L-Glutamate 5-semialdehyde <=> L-Glutamate. L-Glutamate 5-semialdehyde + NAD+ + H2O <=> L-Glutamate + NADH + H+ (R00245, EC 1.2.1.88). Catalysed by RHH-type transcriptional regulator, proline utilization regulon repressor / proline dehydrogenase / delta 1-pyrroline-5-carboxylate dehydrogenase: putA.
- 3'-Phosphoadenylyl sulfate <=> Adenylyl sulfate. 3'-Phosphoadenylyl sulfate + H2O <=> Adenylyl sulfate + Orthophosphate (R00508, EC 3.1.3.7). Catalysed by 3'(2'), 5'-bisphosphate nucleotidase: cysQ (E5E96_02970), cysQ (E5E96_10195).
- D-Galactose <=> D-Tagatose (R13545, EC 5.3.1.4). Catalysed by L-arabinose isomerase: araA.
- UDP-L-arabinose <=> UDP-L-arabinofuranose (R09009, EC 5.4.99.9). Catalysed by UDP-galactopyranose mutase: glf.
- Lactose <=> alpha-D-Glucose + D-Galactose. Lactose + H2O <=> alpha-D-Glucose + D-Galactose (R01678, EC 3.2.1.23). Catalysed by beta-galactosidase: E5E96_06315; evolved beta-galactosidase subunit alpha: ebgA (E5E96_08240); evolved beta-galactosidase subunit beta: E5E96_08245.
- Raffinose <=> Sucrose. Raffinose + H2O <=> D-Galactose + Sucrose (R01103, EC 3.2.1.22). Catalysed by alpha-galactosidase: E5E96_17185.
- Melibiose <=> D-Glucose. Melibiose + H2O <=> D-Galactose + D-Glucose (R01101, EC 3.2.1.22). Catalysed by alpha-galactosidase: E5E96_17185.
- D-Gal alpha 1->6D-Gal alpha 1->6D-Glucose <=> D-Galactose. D-Gal alpha 1->6D-Gal alpha 1->6D-Glucose + H2O <=> D-Galactose + Melibiose (R05549, EC 3.2.1.22). Catalysed by alpha-galactosidase: E5E96_17185.
- Raffinose <=> Stachyose. Stachyose + H2O <=> Raffinose + D-Galactose (R03634, EC 3.2.1.22). Catalysed by alpha-galactosidase: E5E96_17185.
- sn-Glycerol 3-phosphate <=> Glycerone phosphate. sn-Glycerol 3-phosphate + NAD+ <=> Glycerone phosphate + NADH + H+ (R00842, EC 1.1.1.94). Catalysed by glycerol-3-phosphate dehydrogenase (NAD(P)+): gpsA (E5E96_08695).
- sn-Glycerol 3-phosphate <=> Glycerone phosphate. sn-Glycerol 3-phosphate + NADP+ <=> Glycerone phosphate + NADPH + H+ (R00844, EC 1.1.1.94). Catalysed by glycerol-3-phosphate dehydrogenase (NAD(P)+): gpsA.
- sn-Glycerol 3-phosphate <=> Glycerol. ATP + Glycerol <=> ADP + sn-Glycerol 3-phosphate (R00847, EC 2.7.1.30). Catalysed by glycerol kinase: glpK (E5E96_15850).
- sn-Glycerol 3-phosphate <=> Glycerone phosphate. sn-Glycerol 3-phosphate + FAD <=> Glycerone phosphate + FADH2 (R00848, EC 1.1.5.3). Catalysed by glycerol-3-phosphate dehydrogenase: E5E96_15875; glycerol-3-phosphate dehydrogenase subunit B: glpB (E5E96_17590).
- sn-Glycerol 3-phosphate <=> 1-Acyl-sn-glycerol 3-phosphate. Acyl phosphate + sn-Glycerol 3-phosphate <=> 1-Acyl-sn-glycerol 3-phosphate + Orthophosphate (R12241, EC 2.3.1.275). Catalysed by acyl phosphate:glycerol-3-phosphate acyltransferase: plsY (E5E96_04740).
- 1,2-Diacyl-sn-glycerol <=> Phosphatidate. ATP + 1,2-Diacyl-sn-glycerol <=> ADP + Phosphatidate (R02240, EC 2.7.1.107). Catalysed by diacylglycerol kinase (ATP): E5E96_21920.
- N-Acetyl-D-glucosamine 6-phosphate <=> D-Glucosamine 6-phosphate. N-Acetyl-D-glucosamine 6-phosphate + H2O <=> D-Glucosamine 6-phosphate + Acetate (R02059, EC 3.5.1.25). Catalysed by N-acetylglucosamine-6-phosphate deacetylase: nagA (E5E96_15100).
- N-Acetyl-D-glucosamine 6-phosphate <=> N-Acetylmuramic acid 6-phosphate. (R)-Lactate + N-Acetyl-D-glucosamine 6-phosphate <=> N-Acetylmuramic acid 6-phosphate + H2O (R08555, EC 4.2.1.126). Catalysed by N-acetylmuramic acid 6-phosphate etherase: murQ (E5E96_09310).
- Lactosylceramide <=> Globotriaosylceramide. H2O + Globotriaosylceramide <=> D-Galactose + Lactosylceramide (R05961, EC 3.2.1.22). Catalysed by alpha-galactosidase: E5E96_17185.
- Globotriaosylceramide <=> Globoside. H2O + Globoside <=> N-Acetyl-D-galactosamine + Globotriaosylceramide (R05963, EC 3.2.1.52). Catalysed by hexosaminidase: E5E96_15115.
- GM3 <=> GM2. GM2 + H2O <=> GM3 + N-Acetyl-D-galactosamine (R06004, EC 3.2.1.52). Catalysed by hexosaminidase: E5E96_15115.
- CDP-diacylglycerol <=> Phosphatidylglycerophosphate. CDP-diacylglycerol + sn-Glycerol 3-phosphate <=> CMP + Phosphatidylglycerophosphate (R01801, EC 2.7.8.5). Catalysed by CDP-diacylglycerol---glycerol-3-phosphate 3-phosphatidyltransferase: pgsA (E5E96_22150).
- Phosphatidylglycerophosphate <=> Phosphatidylglycerol. Phosphatidylglycerophosphate + H2O <=> Phosphatidylglycerol + Orthophosphate (R02029, EC 3.1.3.27). Catalysed by phosphatidylglycerophosphatase B: E5E96_21680.
- Cardiolipin <=> Phosphatidylglycerol. 2 Phosphatidylglycerol <=> Cardiolipin + Glycerol (R07390, EC 2.7.8.-). Catalysed by cardiolipin synthase A/B: cls (E5E96_14060).
- Cardiolipin <=> Phosphatidylglycerol. Phosphatidylglycerol + Phosphatidylethanolamine <=> Cardiolipin + Ethanolamine (R11062, EC 2.7.8.-). Catalysed by cardiolipin synthase C: family.
- D-Glucose 6-phosphate <=> D-Glucose. ATP + D-Glucose <=> ADP + D-Glucose 6-phosphate (R00299, EC 2.7.1.2). Catalysed by glucokinase: E5E96_14260.
- D-Glucose 6-phosphate <=> D-Fructose 6-phosphate (R00771, EC 5.3.1.9). Catalysed by glucose-6-phosphate isomerase: E5E96_07975; glucose-6-phosphate isomerase, archaeal: E5E96_18205.
- Lactosylceramide <=> Glucosylceramide. Lactosylceramide + H2O <=> Glucosylceramide + D-Galactose (R03355, EC 3.2.1.23). Catalysed by beta-galactosidase: E5E96_06315.
- Lactosylceramide sulfate <=> Gangliotriaosylceramide-II3 sulfate. Gangliotriaosylceramide-II3 sulfate + H2O <=> Lactosylceramide sulfate + N-Acetyl-D-galactosamine (R12963, EC 3.2.1.52). Catalysed by hexosaminidase: E5E96_15115.
- Glutathione <=> Cys-Gly. Glutathione + H2O <=> Cys-Gly + L-Glutamate (R00494, EC 3.4.19.13). Catalysed by gamma-glutamyltranspeptidase / glutathione hydrolase: ggt (E5E96_00745).
- Cys-Gly <=> Glycine + L-Cysteine. Cys-Gly + H2O <=> L-Cysteine + Glycine (R00899, EC 3.4.11.1, 3.4.11.2, 3.4.11.23, 3.4.13.-). Catalysed by leucyl aminopeptidase: pepA (E5E96_04010), E5E96_17990; aminopeptidase N: pepN (E5E96_18480); dipeptidase D: E5E96_02610; PepB aminopeptidase: pepB (E5E96_16395).
- Glutathione <=> (5-L-Glutamyl)-L-amino acid. Glutathione + L-Amino acid <=> Cys-Gly + (5-L-Glutamyl)-L-amino acid (R01262, EC 2.3.2.2). Catalysed by gamma-glutamyltranspeptidase / glutathione hydrolase: ggt.

This pathway is Metabolic pathways - Aeromonas sp. 1805.
KEGG pathway aerz01100
